Pathway: Metabolic pathways - Eleftheria terrae (part 3 of 9)
KEGG pathway etb01100
Organism: Eleftheria terrae (Prokaryotes > Bacteria > Betaproteobacteria > Eleftheria)
Genes are placed on KEGG's reference pathway by orthology. The organism may not use every step.

Shikimate pathway, phosphoenolpyruvate + erythrose-4P => chorismate (module M00022, complete in this genome)
6. Shikimate 3-phosphate <=> 5-O-(1-Carboxyvinyl)-3-phosphoshikimate. Phosphoenolpyruvate + Shikimate 3-phosphate <=> Orthophosphate + 5-O-(1-Carboxyvinyl)-3-phosphoshikimate (R03460, EC 2.5.1.19). Catalysed by 3-phosphoshikimate 1-carboxyvinyltransferase: N7L95_07040, aroA (N7L95_16855).
7. 5-O-(1-Carboxyvinyl)-3-phosphoshikimate <=> Chorismate. 5-O-(1-Carboxyvinyl)-3-phosphoshikimate <=> Chorismate + Orthophosphate (R01714, EC 4.2.3.5). Catalysed by chorismate synthase: aroC (N7L95_23435).

UDP-MurNAc biosynthesis, Fru-6P => UDP-MurNAc (module M00995, complete in this genome)
1. D-Fructose 6-phosphate <=> D-Glucosamine 6-phosphate. L-Glutamine + D-Fructose 6-phosphate <=> L-Glutamate + D-Glucosamine 6-phosphate (R00768, EC 2.6.1.16). Catalysed by glutamine---fructose-6-phosphate transaminase (isomerizing): glmS (N7L95_12485), N7L95_17380.
2. D-Glucosamine 6-phosphate <=> alpha-D-Glucosamine 1-phosphate. alpha-D-Glucosamine 1-phosphate <=> D-Glucosamine 6-phosphate (R02060, EC 5.4.2.10). Catalysed by phosphoglucosamine mutase: glmM (N7L95_04980).
3. alpha-D-Glucosamine 1-phosphate <=> N-Acetyl-alpha-D-glucosamine 1-phosphate. Acetyl-CoA + alpha-D-Glucosamine 1-phosphate <=> CoA + N-Acetyl-alpha-D-glucosamine 1-phosphate (R05332, EC 2.3.1.157). Catalysed by bifunctional UDP-N-acetylglucosamine pyrophosphorylase / glucosamine-1-phosphate N-acetyltransferase: glmU (N7L95_12500).
4. N-Acetyl-alpha-D-glucosamine 1-phosphate <=> UDP-N-acetyl-alpha-D-glucosamine. UTP + N-Acetyl-alpha-D-glucosamine 1-phosphate <=> Diphosphate + UDP-N-acetyl-alpha-D-glucosamine (R00416, EC 2.7.7.23). Catalysed by bifunctional UDP-N-acetylglucosamine pyrophosphorylase / glucosamine-1-phosphate N-acetyltransferase: glmU.
5. UDP-N-acetyl-alpha-D-glucosamine <=> UDP-N-acetyl-3-(1-carboxyvinyl)-D-glucosamine. Phosphoenolpyruvate + UDP-N-acetyl-alpha-D-glucosamine <=> UDP-N-acetyl-3-(1-carboxyvinyl)-D-glucosamine + Orthophosphate (R00660, EC 2.5.1.7). Catalysed by UDP-N-acetylglucosamine 1-carboxyvinyltransferase: murA (N7L95_10545).
6. UDP-N-acetyl-3-(1-carboxyvinyl)-D-glucosamine <=> UDP-N-acetylmuramate. UDP-N-acetylmuramate + NAD+ <=> UDP-N-acetyl-3-(1-carboxyvinyl)-D-glucosamine + NADH + H+ (R03191, EC 1.3.1.98). Catalysed by UDP-N-acetylmuramate dehydrogenase: murB (N7L95_07415). Alternatively: UDP-N-acetylmuramate + NADP+ <=> UDP-N-acetyl-3-(1-carboxyvinyl)-D-glucosamine + NADPH + H+ (R03192, EC 1.3.1.98). Catalysed by UDP-N-acetylmuramate dehydrogenase: murB.

Tryptophan biosynthesis, chorismate => tryptophan (module M00023, complete in this genome)
1. Chorismate <=> Anthranilate. Chorismate + Ammonia <=> Anthranilate + Pyruvate + H2O (R00985, EC 4.1.3.27). Catalysed by anthranilate synthase component I: trpE (N7L95_17340); anthranilate synthase component II: N7L95_17345. Alternatively: Chorismate + L-Glutamine <=> Anthranilate + Pyruvate + L-Glutamate (R00986, EC 4.1.3.27). Catalysed by anthranilate synthase component I: trpE; anthranilate synthase component II: N7L95_17345.
2. Anthranilate <=> N-(5-Phospho-D-ribosyl)anthranilate. N-(5-Phospho-D-ribosyl)anthranilate + Diphosphate <=> Anthranilate + 5-Phospho-alpha-D-ribose 1-diphosphate (R01073, EC 2.4.2.18). Catalysed by anthranilate phosphoribosyltransferase: trpD (N7L95_17350).
3. N-(5-Phospho-D-ribosyl)anthranilate <=> 1-(2-Carboxyphenylamino)-1-deoxy-D-ribulose 5-phosphate (R03509, EC 5.3.1.24). Catalysed by phosphoribosylanthranilate isomerase: N7L95_22655.
4. 1-(2-Carboxyphenylamino)-1-deoxy-D-ribulose 5-phosphate <=> Indoleglycerol phosphate. 1-(2-Carboxyphenylamino)-1-deoxy-D-ribulose 5-phosphate <=> Indoleglycerol phosphate + CO2 + H2O (R03508, EC 4.1.1.48). Catalysed by indole-3-glycerol phosphate synthase: trpC (N7L95_17355).
5. Indoleglycerol phosphate <=> L-Tryptophan. L-Serine + Indoleglycerol phosphate <=> L-Tryptophan + D-Glyceraldehyde 3-phosphate + H2O (R02722, EC 4.2.1.20). Catalysed by tryptophan synthase alpha chain: trpA (N7L95_22665); tryptophan synthase beta chain: trpB (N7L95_22660).

Pyrimidine degradation, uracil => beta-alanine, thymine => 3-aminoisobutanoate (module M00046, complete in this genome)
1. Uracil <=> 5,6-Dihydrouracil. 5,6-Dihydrouracil + NAD+ <=> Uracil + NADH + H+ (R00977, EC 1.3.1.1). Catalysed by dihydropyrimidine dehydrogenase (NAD+) subunit PreT: N7L95_20995; dihydropyrimidine dehydrogenase (NAD+) subunit PreA: preA (N7L95_20990).
2. 5,6-Dihydrouracil <=> 3-Ureidopropionate. 5,6-Dihydrouracil + H2O <=> 3-Ureidopropionate (R02269, EC 3.5.2.2). Catalysed by dihydropyrimidinase: hydA (N7L95_20980).
3. 3-Ureidopropionate <=> beta-Alanine. 3-Ureidopropionate + H2O <=> beta-Alanine + CO2 + Ammonia (R00905, EC 3.5.1.6). Catalysed by beta-ureidopropionase / N-carbamoyl-L-amino-acid hydrolase: uraD (N7L95_09310), uraD (N7L95_11940), N7L95_20975.
4. New starting compound: Thymine <=> (R)-5,6-Dihydrothymine. (R)-5,6-Dihydrothymine + NAD+ <=> Thymine + NADH + H+ (R11026, EC 1.3.1.1). Catalysed by dihydropyrimidine dehydrogenase (NAD+) subunit PreT: N7L95_20995; dihydropyrimidine dehydrogenase (NAD+) subunit PreA: preA.
5. (R)-5,6-Dihydrothymine <=> (R)-3-Ureidoisobutyrate. (R)-5,6-Dihydrothymine + H2O <=> (R)-3-Ureidoisobutyrate (R03055, EC 3.5.2.2). Catalysed by dihydropyrimidinase: hydA.
6. (R)-3-Ureidoisobutyrate <=> (R)-3-Amino-2-methylpropanoate. (R)-3-Ureidoisobutyrate + H2O <=> (R)-3-Amino-2-methylpropanoate + CO2 + Ammonia (R04666, EC 3.5.1.6). Catalysed by beta-ureidopropionase / N-carbamoyl-L-amino-acid hydrolase: uraD, N7L95_20975.

Glyoxylate cycle (module M00012, complete in this genome)
1. Acetyl-CoA + Oxaloacetate <=> Citrate. Reaction R00351 (N7L95_22620, prpC), as in step 1 of module M00009.
2. Citrate <=> cis-Aconitate. Reaction R01325 (acnB, acnA), as in step 2 of module M00009.
3. cis-Aconitate <=> Isocitrate. Reaction R01900 (acnB, acnA), as in step 2 of module M00009.
4. Isocitrate <=> Glyoxylate. Isocitrate <=> Succinate + Glyoxylate (R00479, EC 4.1.3.1). Catalysed by isocitrate/methylisocitrate lyase: aceA.
5. Acetyl-CoA + Glyoxylate <=> (S)-Malate. (S)-Malate + CoA <=> Acetyl-CoA + H2O + Glyoxylate (R00472, EC 2.3.3.9). Catalysed by malate synthase: aceB (N7L95_14510).
6. (S)-Malate <=> Oxaloacetate. Reaction R00342 (N7L95_22585), as in step 10 of module M00009.

NAD biosynthesis, aspartate => quinolinate => NAD (module M00115, complete in this genome)
1. L-Aspartate <=> Iminoaspartate. L-Aspartate + Oxygen <=> Iminoaspartate + Hydrogen peroxide (R00481, EC 1.4.3.16). Catalysed by L-aspartate oxidase: nadB (N7L95_04330).
2. Iminoaspartate <=> Quinolinate. Quinolinate + 2 H2O + Orthophosphate <=> Iminoaspartate + Glycerone phosphate (R04292, EC 2.5.1.72). Catalysed by quinolinate synthase: nadA (N7L95_01565).
3. Quinolinate <=> Nicotinate D-ribonucleotide. Nicotinate D-ribonucleotide + Diphosphate + CO2 <=> Quinolinate + 5-Phospho-alpha-D-ribose 1-diphosphate (R03348, EC 2.4.2.19). Catalysed by nicotinate-nucleotide pyrophosphorylase (carboxylating): nadC (N7L95_01560).
4. Nicotinate D-ribonucleotide <=> Deamino-NAD+. ATP + Nicotinate D-ribonucleotide <=> Diphosphate + Deamino-NAD+ (R03005, EC 2.7.7.1, 2.7.7.18). Catalysed by nicotinate-nucleotide adenylyltransferase: nadD (N7L95_22470); bifunctional NMN adenylyltransferase/nudix hydrolase: N7L95_22265.
5. Deamino-NAD+ <=> NAD+. ATP + Deamino-NAD+ + Ammonia <=> AMP + Diphosphate + NAD+ (R00189, EC 6.3.1.5). Catalysed by NAD+ synthase: nadE (N7L95_09355), nadE (N7L95_20410). Alternatively: ATP + Deamino-NAD+ + L-Glutamine + H2O <=> AMP + Diphosphate + NAD+ + L-Glutamate (R00257, EC 6.3.5.1). Catalysed by NAD+ synthase (glutamine-hydrolysing): N7L95_22270.

Threonine biosynthesis, aspartate => homoserine => threonine (module M00018, complete in this genome)
1. L-Aspartate <=> 4-Phospho-L-aspartate. Reaction R00480 (N7L95_24395), as in step 1 of module M00016.
2. 4-Phospho-L-aspartate <=> L-Aspartate 4-semialdehyde. Reaction R02291 (asd), as in step 2 of module M00016.
3. L-Aspartate 4-semialdehyde <=> L-Homoserine. L-Homoserine + NAD+ <=> L-Aspartate 4-semialdehyde + NADH + H+ (R01773, EC 1.1.1.3). Catalysed by homoserine dehydrogenase: N7L95_04370. Alternatively: L-Homoserine + NADP+ <=> L-Aspartate 4-semialdehyde + NADPH + H+ (R01775, EC 1.1.1.3). Catalysed by homoserine dehydrogenase: N7L95_04370.
4. L-Homoserine <=> O-Phospho-L-homoserine. ATP + L-Homoserine <=> ADP + O-Phospho-L-homoserine (R01771, EC 2.7.1.39). Catalysed by homoserine kinase type II: N7L95_07660.
5. O-Phospho-L-homoserine <=> L-Threonine. O-Phospho-L-homoserine + H2O <=> L-Threonine + Orthophosphate (R01466, EC 4.2.3.1). Catalysed by threonine synthase: thrC (N7L95_04365).

Pyrimidine deoxyribonucleotide biosynthesis, UDP => dTTP (module M00938, complete in this genome)
1. UDP <=> dUDP. Reaction R02018 (N7L95_10650, N7L95_19795, N7L95_19800), as in step 7 of module M00053.
2. dUDP <=> dUTP. Reaction R02331 (ndk), as in step 8 of module M00053.
3. dUTP <=> dUMP. dUTP + H2O <=> dUMP + Diphosphate (R02100, EC 3.6.1.23). Catalysed by dUTP diphosphatase: dut (N7L95_22920).
4. dUMP <=> dTMP. dUMP + 5,10-Methylenetetrahydrofolate <=> Dihydrofolate + dTMP (R02101, EC 2.1.1.45). Catalysed by thymidylate synthase: N7L95_25060.
5. dTMP <=> dTDP. ATP + dTMP <=> ADP + dTDP (R02094, EC 2.7.4.9). Catalysed by dTMP kinase: tmk (N7L95_02585).
6. dTDP <=> dTTP. ATP + dTDP <=> ADP + dTTP (R02093, EC 2.7.4.6). Catalysed by nucleoside-diphosphate kinase: ndk.

Adenine ribonucleotide degradation, AMP => Urate (module M00958, complete in this genome)
1. AMP <=> IMP. Reaction R00181. No gene is listed for this step.
2. IMP <=> Inosine. IMP + H2O <=> Inosine + Orthophosphate (R01126, EC 3.1.3.5). Catalysed by 5'-nucleotidase: N7L95_11315, N7L95_11735; 5'/3'-nucleotidase: surE (N7L95_05080).
3. From the substrate of step 1: AMP <=> Adenosine. AMP + H2O <=> Adenosine + Orthophosphate (R00183, EC 3.1.3.5). Catalysed by 5'-nucleotidase: N7L95_11315, N7L95_11735; 5'/3'-nucleotidase: surE.
4. Adenosine <=> Inosine. Adenosine + H2O <=> Inosine + Ammonia (R01560, EC 3.5.4.4). Catalysed by purine-nucleoside/S-methyl-5'-thioadenosine phosphorylase / adenosine deaminase: pgeF (N7L95_03805).
5. Inosine <=> Hypoxanthine. Inosine + Orthophosphate <=> Hypoxanthine + alpha-D-Ribose 1-phosphate (R01863, EC 2.4.2.1). Catalysed by purine-nucleoside/S-methyl-5'-thioadenosine phosphorylase / adenosine deaminase: pgeF; purine/pyrimidine-nucleoside phosphorylase: N7L95_07400.
6. Hypoxanthine <=> Xanthine. Hypoxanthine + NAD+ + H2O <=> Xanthine + NADH + H+ (R01768, EC 1.17.1.4). Catalysed by xanthine dehydrogenase YagR molybdenum-binding subunit: N7L95_04205, N7L95_10100; xanthine dehydrogenase YagS FAD-binding subunit: N7L95_04200, N7L95_10095; xanthine dehydrogenase small subunit: xdhA (N7L95_11885); xanthine dehydrogenase large subunit: xdhB (N7L95_11880); xanthine dehydrogenase YagT iron-sulfur-binding subunit: N7L95_04195, N7L95_10090.
7. Xanthine <=> Urate. Xanthine + NAD+ + H2O <=> Urate + NADH + H+ (R02103, EC 1.17.1.4). Catalysed by xanthine dehydrogenase YagR molybdenum-binding subunit: N7L95_04205, N7L95_10100; xanthine dehydrogenase YagS FAD-binding subunit: N7L95_04200, N7L95_10095; xanthine dehydrogenase small subunit: xdhA; xanthine dehydrogenase large subunit: xdhB; xanthine dehydrogenase YagT iron-sulfur-binding subunit: N7L95_04195, N7L95_10090.

Ornithine biosynthesis, glutamate => ornithine (module M00028, complete in this genome)
1. L-Glutamate <=> N-Acetyl-L-glutamate. Acetyl-CoA + L-Glutamate <=> CoA + N-Acetyl-L-glutamate (R00259, EC 2.3.1.1). Catalysed by glutamate N-acetyltransferase / amino-acid N-acetyltransferase: argJ (N7L95_10400); amino-acid N-acetyltransferase: argA (N7L95_24485).
2. N-Acetyl-L-glutamate <=> N-Acetyl-L-glutamate 5-phosphate. ATP + N-Acetyl-L-glutamate <=> ADP + N-Acetyl-L-glutamate 5-phosphate (R02649, EC 2.7.2.8). Catalysed by acetylglutamate kinase: argB (N7L95_10335).
3. N-Acetyl-L-glutamate 5-phosphate <=> N-Acetyl-L-glutamate 5-semialdehyde. N-Acetyl-L-glutamate 5-semialdehyde + Orthophosphate + NADP+ <=> N-Acetyl-L-glutamate 5-phosphate + NADPH + H+ (R03443, EC 1.2.1.38). Catalysed by N-acetyl-gamma-glutamyl-phosphate reductase: argC (N7L95_11465).
4. N-Acetyl-L-glutamate 5-semialdehyde <=> N-Acetylornithine. N-Acetylornithine + 2-Oxoglutarate <=> N-Acetyl-L-glutamate 5-semialdehyde + L-Glutamate (R02283, EC 2.6.1.11). Catalysed by acetylornithine/N-succinyldiaminopimelate aminotransferase: N7L95_07225.
5. N-Acetylornithine <=> L-Ornithine. N-Acetylornithine + L-Glutamate <=> L-Ornithine + N-Acetyl-L-glutamate (R02282, EC 2.3.1.35). Catalysed by glutamate N-acetyltransferase / amino-acid N-acetyltransferase: argJ.

Guanine ribonucleotide biosynthesis, IMP => GDP,GTP (module M00050, complete in this genome)
1. IMP <=> Xanthosine 5'-phosphate. IMP + NAD+ + H2O <=> Xanthosine 5'-phosphate + NADH + H+ (R01130, EC 1.1.1.205). Catalysed by IMP dehydrogenase: guaB (N7L95_02130).
2. Xanthosine 5'-phosphate <=> GMP. ATP + Xanthosine 5'-phosphate + Ammonia <=> AMP + Diphosphate + GMP (R01230, EC 6.3.5.2). Catalysed by GMP synthase (glutamine-hydrolysing): guaA (N7L95_02135). Alternatively: ATP + Xanthosine 5'-phosphate + L-Glutamine + H2O <=> AMP + Diphosphate + GMP + L-Glutamate (R01231, EC 6.3.5.2). Catalysed by GMP synthase (glutamine-hydrolysing): guaA.
3. GMP <=> GDP. ATP + GMP <=> ADP + GDP (R00332, EC 2.7.4.8). Catalysed by guanylate kinase: gmk (N7L95_09165).
4. GDP <=> GTP. ATP + GDP <=> ADP + GTP (R00330, EC 2.7.4.6). Catalysed by nucleoside-diphosphate kinase: ndk.

Pyrimidine ribonucleotide biosynthesis, UMP => UDP/UTP,CDP/CTP (module M00052, complete in this genome)
1. UMP <=> UDP. ATP + UMP <=> ADP + UDP (R00158, EC 2.7.4.22). Catalysed by uridylate kinase: pyrH (N7L95_04515).
2. UDP <=> UTP. ATP + UDP <=> ADP + UTP (R00156, EC 2.7.4.6). Catalysed by nucleoside-diphosphate kinase: ndk.
3. UTP <=> CTP. ATP + UTP + Ammonia <=> ADP + Orthophosphate + CTP (R00571, EC 6.3.4.2). Catalysed by CTP synthase: N7L95_06280. Alternatively: ATP + UTP + L-Glutamine + H2O <=> ADP + Orthophosphate + CTP + L-Glutamate (R00573, EC 6.3.4.2). Catalysed by CTP synthase: N7L95_06280.
4. CTP <=> CDP. ATP + CDP <=> ADP + CTP (R00570, EC 2.7.4.6). Catalysed by nucleoside-diphosphate kinase: ndk.

Tyrosine degradation, tyrosine => homogentisate (module M00044, complete in this genome)
1. L-Tyrosine <=> 3-(4-Hydroxyphenyl)pyruvate. L-Tyrosine + 2-Oxoglutarate <=> 3-(4-Hydroxyphenyl)pyruvate + L-Glutamate (R00734, EC 2.6.1.1, 2.6.1.57, 2.6.1.9). Catalysed by aspartate aminotransferase: N7L95_23025; aspartate aminotransferase: N7L95_03025; histidinol-phosphate aminotransferase: hisC; aromatic-amino-acid transaminase: N7L95_06060, N7L95_16460.
2. 3-(4-Hydroxyphenyl)pyruvate <=> Homogentisate. 3-(4-Hydroxyphenyl)pyruvate + Oxygen <=> Homogentisate + CO2 (R02521, EC 1.13.11.27). Catalysed by 4-hydroxyphenylpyruvate dioxygenase: hppD (N7L95_03080).
3. Homogentisate <=> 4-Maleylacetoacetate. Homogentisate + Oxygen <=> 4-Maleylacetoacetate (R02519, EC 1.13.11.5). Catalysed by homogentisate 1,2-dioxygenase: hmgA (N7L95_19540).
4. 4-Maleylacetoacetate <=> 4-Fumarylacetoacetate (R03181, EC 5.2.1.2). Catalysed by maleylacetoacetate isomerase: maiA (N7L95_03810).
5. 4-Fumarylacetoacetate <=> Acetoacetate + Fumarate. Acetoacetate + Fumarate <=> 4-Fumarylacetoacetate + H2O (R01364, EC 3.7.1.2). Catalysed by fumarylacetoacetase: fahA (N7L95_19545); fumarylacetoacetate (FAA) hydrolase: N7L95_16830.

Pantothenate biosynthesis, valine/L-aspartate => pantothenate (module M00119, complete in this genome)
1. L-Valine <=> 3-Methyl-2-oxobutanoic acid. Reaction R01214 (N7L95_16370, N7L95_16505), as in step 5 of module M00019.
2. 3-Methyl-2-oxobutanoic acid <=> 2-Dehydropantoate. 5,10-Methylenetetrahydrofolate + 3-Methyl-2-oxobutanoic acid + H2O <=> Tetrahydrofolate + 2-Dehydropantoate (R01226, EC 2.1.2.11). Catalysed by 3-methyl-2-oxobutanoate hydroxymethyltransferase: panB (N7L95_21030).
3. 2-Dehydropantoate <=> (R)-Pantoate. (R)-Pantoate + NADP+ <=> 2-Dehydropantoate + NADPH + H+ (R02472, EC 1.1.1.169). Catalysed by 2-dehydropantoate 2-reductase: N7L95_18655, N7L95_19605.
4. New starting compound: L-Aspartate <=> beta-Alanine. L-Aspartate <=> beta-Alanine + CO2 (R00489, EC 4.1.1.11). Catalysed by aspartate 1-decarboxylase: N7L95_14610.
5. (R)-Pantoate + beta-Alanine <=> Pantothenate. ATP + (R)-Pantoate + beta-Alanine <=> AMP + Diphosphate + Pantothenate (R02473, EC 6.3.2.1). Catalysed by pantoate--beta-alanine ligase: panC (N7L95_21025).

Coenzyme A biosynthesis, pantothenate => CoA (module M00120, complete in this genome)
1. Pantothenate <=> D-4'-Phosphopantothenate. ATP + Pantothenate <=> ADP + D-4'-Phosphopantothenate (R03018, EC 2.7.1.33). Catalysed by type III pantothenate kinase: N7L95_10950.
2. D-4'-Phosphopantothenate <=> (R)-4'-Phosphopantothenoyl-L-cysteine. CTP + D-4'-Phosphopantothenate + L-Cysteine <=> CMP + Diphosphate + (R)-4'-Phosphopantothenoyl-L-cysteine (R04231, EC 6.3.2.5). Catalysed by phosphopantothenoylcysteine decarboxylase / phosphopantothenate---cysteine ligase: coaBC (N7L95_22915).
3. (R)-4'-Phosphopantothenoyl-L-cysteine <=> Pantetheine 4'-phosphate. (R)-4'-Phosphopantothenoyl-L-cysteine <=> Pantetheine 4'-phosphate + CO2 (R03269, EC 4.1.1.36). Catalysed by phosphopantothenoylcysteine decarboxylase / phosphopantothenate---cysteine ligase: coaBC.
4. Pantetheine 4'-phosphate <=> Dephospho-CoA. ATP + Pantetheine 4'-phosphate <=> Diphosphate + Dephospho-CoA (R03035, EC 2.7.7.3). Catalysed by pantetheine-phosphate adenylyltransferase: coaD (N7L95_19745).
5. Dephospho-CoA <=> CoA. ATP + Dephospho-CoA <=> ADP + CoA (R00130, EC 2.7.1.24). Catalysed by dephospho-CoA kinase: coaE (N7L95_10295).

Biotin biosynthesis, pimeloyl-ACP/CoA => biotin (module M00123, complete in this genome)
1. Pimeloyl-[acyl-carrier protein] <=> 8-Amino-7-oxononanoate. Pimeloyl-[acyl-carrier protein] + L-Alanine <=> 8-Amino-7-oxononanoate + Acyl-carrier protein + CO2 (R10124, EC 2.3.1.47). Catalysed by 8-amino-7-oxononanoate synthase: bioF (N7L95_10385).
2. New starting compound: Pimeloyl-CoA <=> 8-Amino-7-oxononanoate. Pimeloyl-CoA + L-Alanine <=> 8-Amino-7-oxononanoate + CoA + CO2 (R03210, EC 2.3.1.47). Catalysed by 8-amino-7-oxononanoate synthase: bioF.
3. 8-Amino-7-oxononanoate <=> 7,8-Diaminononanoate. S-Adenosyl-L-methionine + 8-Amino-7-oxononanoate <=> S-Adenosyl-4-methylthio-2-oxobutanoate + 7,8-Diaminononanoate (R03231, EC 2.6.1.62). Catalysed by adenosylmethionine---8-amino-7-oxononanoate aminotransferase: bioA (N7L95_10390).
4. 7,8-Diaminononanoate <=> Dethiobiotin. ATP + 7,8-Diaminononanoate + CO2 <=> ADP + Orthophosphate + Dethiobiotin (R03182, EC 6.3.3.3). Catalysed by dethiobiotin synthetase: bioD (N7L95_10380).
5. Dethiobiotin <=> Biotin. Dethiobiotin + Sulfur donor + 2 S-Adenosyl-L-methionine + 2 e- + 2 H+ <=> Biotin + 2 L-Methionine + 2 5'-Deoxyadenosine (R01078, EC 2.8.1.6). Catalysed by biotin synthase: bioB (N7L95_03615).

Arginine succinyltransferase pathway, arginine => glutamate (module M00879, complete in this genome)
1. L-Arginine <=> N2-Succinyl-L-arginine. Succinyl-CoA + L-Arginine <=> CoA + N2-Succinyl-L-arginine (R00832, EC 2.3.1.109). Catalysed by arginine N-succinyltransferase: astA (N7L95_03210), N7L95_03215.
2. N2-Succinyl-L-arginine <=> N2-Succinyl-L-ornithine. N2-Succinyl-L-arginine + 2 H2O <=> N2-Succinyl-L-ornithine + CO2 + 2 Ammonia (R04189, EC 3.5.3.23). Catalysed by succinylarginine dihydrolase: astB (N7L95_03200).
3. N2-Succinyl-L-ornithine <=> N-Succinyl-L-glutamate 5-semialdehyde. N2-Succinyl-L-ornithine + 2-Oxoglutarate <=> N-Succinyl-L-glutamate 5-semialdehyde + L-Glutamate (R04217, EC 2.6.1.81). Catalysed by succinylornithine aminotransferase: N7L95_03220.
4. N-Succinyl-L-glutamate 5-semialdehyde <=> N-Succinyl-L-glutamate. N-Succinyl-L-glutamate 5-semialdehyde + NAD+ + H2O <=> N-Succinyl-L-glutamate + NADH + H+ (R05049, EC 1.2.1.71). Catalysed by succinylglutamic semialdehyde dehydrogenase: astD (N7L95_03205).
5. N-Succinyl-L-glutamate <=> L-Glutamate. N-Succinyl-L-glutamate + H2O <=> L-Glutamate + Succinate (R00411, EC 3.5.1.96). Catalysed by succinylglutamate desuccinylase: N7L95_03180.

Molybdenum cofactor biosynthesis, GTP => molybdenum cofactor (module M00880, complete in this genome)
1. GTP <=> (8S)-3',8-Cyclo-7,8-dihydroguanosine 5'-triphosphate. GTP + S-Adenosyl-L-methionine + Reduced acceptor <=> (8S)-3',8-Cyclo-7,8-dihydroguanosine 5'-triphosphate + 5'-Deoxyadenosine + L-Methionine + Acceptor (R09394, EC 4.1.99.22). Catalysed by GTP 3',8-cyclase: moaA (N7L95_04785).
2. (8S)-3',8-Cyclo-7,8-dihydroguanosine 5'-triphosphate <=> Precursor Z. (8S)-3',8-Cyclo-7,8-dihydroguanosine 5'-triphosphate + H2O <=> Precursor Z + Diphosphate (R11372, EC 4.6.1.17). Catalysed by cyclic pyranopterin monophosphate synthase: moaC (N7L95_15075).
3. Precursor Z <=> Molybdopterin. Precursor Z + 2 Thiocarboxy-[sulfur-carrier protein] <=> Molybdopterin + 2 Sulfur-carrier protein (R09395, EC 2.8.1.12). Catalysed by molybdopterin synthase catalytic subunit: moaE (N7L95_04345).
4. Molybdopterin <=> Adenylated molybdopterin. ATP + Molybdopterin <=> Diphosphate + Adenylated molybdopterin (R09726, EC 2.7.7.75). Catalysed by molybdopterin adenylyltransferase: mog (N7L95_06230).
5. Adenylated molybdopterin <=> Molybdoenzyme molybdenum cofactor. Adenylated molybdopterin + Molybdate <=> Molybdoenzyme molybdenum cofactor + AMP + H2O (R09735, EC 2.10.1.1). Catalysed by molybdopterin molybdotransferase: N7L95_04355, N7L95_04800.

UDP-ManNAc3NAcA biosynthesis, UDP-GlcNAc => UDP-ManNAc3NAcA (module M01035, complete in this genome)
1. UDP-N-acetyl-alpha-D-glucosamine <=> UDP-N-acetyl-2-amino-2-deoxy-D-glucuronate. UDP-N-acetyl-alpha-D-glucosamine + 2 NAD+ + H2O <=> UDP-N-acetyl-2-amino-2-deoxy-D-glucuronate + 2 NADH + 2 H+ (R00421, EC 1.1.1.136). Catalysed by UDP-N-acetyl-D-glucosamine dehydrogenase: N7L95_14860.
2. UDP-N-acetyl-2-amino-2-deoxy-D-glucuronate <=> UDP-2-acetamido-2-deoxy-alpha-D-ribo-hex-3-uluronate. UDP-N-acetyl-2-amino-2-deoxy-D-glucuronate + NAD+ <=> UDP-2-acetamido-2-deoxy-alpha-D-ribo-hex-3-uluronate + NADH + H+ (R10140, EC 1.1.1.335). Catalysed by UDP-N-acetyl-2-amino-2-deoxyglucuronate dehydrogenase: N7L95_14855.
3. UDP-2-acetamido-2-deoxy-alpha-D-ribo-hex-3-uluronate <=> UDP-2-acetamido-3-amino-2,3-dideoxy-alpha-D-glucuronate. UDP-2-acetamido-2-deoxy-alpha-D-ribo-hex-3-uluronate + L-Glutamate <=> UDP-2-acetamido-3-amino-2,3-dideoxy-alpha-D-glucuronate + 2-Oxoglutarate (R10141, EC 2.6.1.98). Catalysed by UDP-2-acetamido-2-deoxy-ribo-hexuluronate aminotransferase: N7L95_14845.
4. UDP-2-acetamido-3-amino-2,3-dideoxy-alpha-D-glucuronate <=> UDP-2,3-diacetamido-2,3-dideoxy-alpha-D-glucuronate. Acetyl-CoA + UDP-2-acetamido-3-amino-2,3-dideoxy-alpha-D-glucuronate <=> CoA + UDP-2,3-diacetamido-2,3-dideoxy-alpha-D-glucuronate (R10100, EC 2.3.1.201). Catalysed by UDP-2-acetamido-3-amino-2,3-dideoxy-glucuronate N-acetyltransferase: N7L95_14850.
5. UDP-2,3-diacetamido-2,3-dideoxy-alpha-D-glucuronate <=> UDP-2,3-diacetamido-2,3-dideoxy-alpha-D-mannuronate (R09600, EC 5.1.3.23). Catalysed by UDP-GlcNAc3NAcA epimerase: wecB (N7L95_14840).

Methionine degradation (module M00035, complete in this genome)
1. L-Methionine <=> S-Adenosyl-L-methionine. Orthophosphate + Diphosphate + S-Adenosyl-L-methionine <=> ATP + L-Methionine + H2O (R00177, EC 2.5.1.6). Catalysed by S-adenosylmethionine synthetase: metK (N7L95_19225).
2. S-Adenosyl-L-methionine <=> S-Adenosyl-L-homocysteine. S-Adenosyl-L-methionine + DNA cytosine <=> S-Adenosyl-L-homocysteine + 5-Methylcytosine in DNA (R04858, EC 2.1.1.37). Catalysed by DNA (cytosine-5)-methyltransferase 1: N7L95_00840, N7L95_13130.
3. S-Adenosyl-L-homocysteine <=> L-Homocysteine. S-Adenosyl-L-homocysteine + H2O <=> Adenosine + L-Homocysteine (R00192, EC 3.13.2.1). Catalysed by adenosylhomocysteinase: ahcY (N7L95_19210).
4. L-Serine + L-Homocysteine <=> L-Cystathionine. L-Serine + L-Homocysteine <=> L-Cystathionine + H2O (R01290, EC 4.2.1.22). Catalysed by cystathionine beta-synthase: N7L95_03890.

Adenine ribonucleotide biosynthesis, IMP => ADP,ATP (module M00049, complete in this genome)
1. IMP <=> N6-(1,2-Dicarboxyethyl)-AMP. GTP + IMP + L-Aspartate <=> GDP + Orthophosphate + N6-(1,2-Dicarboxyethyl)-AMP (R01135, EC 6.3.4.4). Catalysed by adenylosuccinate synthase: N7L95_04570.
2. N6-(1,2-Dicarboxyethyl)-AMP <=> AMP. N6-(1,2-Dicarboxyethyl)-AMP <=> Fumarate + AMP (R01083, EC 4.3.2.2). Catalysed by adenylosuccinate lyase: purB.
3. AMP <=> ADP. ATP + AMP <=> 2 ADP (R00127, EC 2.7.4.3). Catalysed by adenylate kinase: adk (N7L95_24215).
4. ADP <=> ATP. ATP + NDP <=> ADP + Nucleoside triphosphate (R00331, EC 2.7.4.6). Catalysed by nucleoside-diphosphate kinase: ndk.

CMP-KDO biosynthesis, ribulose-5P => CMP-KDO (module M00063, complete in this genome)
1. D-Ribulose 5-phosphate <=> D-Arabinose 5-phosphate. D-Arabinose 5-phosphate <=> D-Ribulose 5-phosphate (R01530, EC 5.3.1.13). Catalysed by arabinose-5-phosphate isomerase: N7L95_15530.
2. D-Arabinose 5-phosphate <=> 3-Deoxy-D-manno-octulosonate 8-phosphate. 3-Deoxy-D-manno-octulosonate 8-phosphate + Orthophosphate <=> Phosphoenolpyruvate + D-Arabinose 5-phosphate + H2O (R03254, EC 2.5.1.55). Catalysed by 2-dehydro-3-deoxyphosphooctonate aldolase (KDO 8-P synthase): kdsA (N7L95_06285).
3. 3-Deoxy-D-manno-octulosonate 8-phosphate <=> 3-Deoxy-D-manno-octulosonate. 3-Deoxy-D-manno-octulosonate 8-phosphate + H2O <=> 3-Deoxy-D-manno-octulosonate + Orthophosphate (R03350, EC 3.1.3.45). Catalysed by 3-deoxy-D-manno-octulosonate 8-phosphate phosphatase (KDO 8-P phosphatase): N7L95_15535.
4. 3-Deoxy-D-manno-octulosonate <=> CMP-3-deoxy-D-manno-octulosonate. CTP + 3-Deoxy-D-manno-octulosonate <=> Diphosphate + CMP-3-deoxy-D-manno-octulosonate (R03351, EC 2.7.7.38). Catalysed by 3-deoxy-manno-octulosonate cytidylyltransferase (CMP-KDO synthetase): kdsB (N7L95_24220).

Histidine degradation, histidine => N-formiminoglutamate => glutamate (module M00045, complete in this genome)
1. L-Histidine <=> Urocanate. L-Histidine <=> Urocanate + Ammonia (R01168, EC 4.3.1.3). Catalysed by histidine ammonia-lyase: hutH (N7L95_04290).
2. Urocanate <=> 4-Imidazolone-5-propanoate. 4-Imidazolone-5-propanoate <=> Urocanate + H2O (R02914, EC 4.2.1.49). Catalysed by urocanate hydratase: N7L95_04285.
3. 4-Imidazolone-5-propanoate <=> N-Formimino-L-glutamate. 4-Imidazolone-5-propanoate + H2O <=> N-Formimino-L-glutamate (R02288, EC 3.5.2.7). Catalysed by imidazolonepropionase: hutI (N7L95_04300).
4. N-Formimino-L-glutamate <=> N-Formyl-L-glutamate. Reaction R02286. No gene is listed for this step.
5. N-Formyl-L-glutamate <=> L-Glutamate. Reaction R00525. No gene is listed for this step.
Alternative to steps 4-5: N-Formimino-L-glutamate <=> L-Glutamate. N-Formimino-L-glutamate + H2O <=> L-Glutamate + Formamide (R02285, EC 3.5.3.8). Catalysed by formiminoglutamase: hutG (N7L95_04295).

Entner-Doudoroff pathway, glucose-6P => glyceraldehyde-3P + pyruvate (module M00008, complete in this genome)
1. beta-D-Glucose 6-phosphate <=> D-Glucono-1,5-lactone 6-phosphate. beta-D-Glucose 6-phosphate + NADP+ <=> D-Glucono-1,5-lactone 6-phosphate + NADPH + H+ (R02736, EC 1.1.1.363, 1.1.1.49). Catalysed by glucose-6-phosphate 1-dehydrogenase: zwf (N7L95_19370).
2. D-Glucono-1,5-lactone 6-phosphate <=> 6-Phospho-D-gluconate. D-Glucono-1,5-lactone 6-phosphate + H2O <=> 6-Phospho-D-gluconate (R02035, EC 3.1.1.31). Catalysed by 6-phosphogluconolactonase: N7L95_25520.
3. 6-Phospho-D-gluconate <=> 2-Dehydro-3-deoxy-6-phospho-D-gluconate. 6-Phospho-D-gluconate <=> 2-Dehydro-3-deoxy-6-phospho-D-gluconate + H2O (R02036, EC 4.2.1.12). Catalysed by phosphogluconate dehydratase: edd (N7L95_22000).
4. 2-Dehydro-3-deoxy-6-phospho-D-gluconate <=> D-Glyceraldehyde 3-phosphate + Pyruvate (R05605, EC 4.1.2.14). Catalysed by 2-dehydro-3-deoxyphosphogluconate aldolase / (4S)-4-hydroxy-2-oxoglutarate aldolase: N7L95_22005.

Glycine cleavage system (module M00621, complete in this genome)
1. Glycine + Lipoylprotein <=> [Protein]-S8-aminomethyldihydrolipoyllysine + CO2 (R03425, EC 1.4.4.2). Catalysed by glycine cleavage system P protein (glycine dehydrogenase): gcvP (N7L95_23495).
2. [Protein]-S8-aminomethyldihydrolipoyllysine + Tetrahydrofolate <=> Dihydrolipoylprotein + 5,10-Methylenetetrahydrofolate + Ammonia (R04125, EC 2.1.2.10). Catalysed by glycine cleavage system T protein (aminomethyltransferase): gcvT (N7L95_23505).
3. Dihydrolipoylprotein <=> Lipoylprotein. Dihydrolipoylprotein + NAD+ <=> Lipoylprotein + NADH + H+ (R03815, EC 1.8.1.4). Catalysed by dihydrolipoyl dehydrogenase: lpdA.
4. From the substrate of step 2: Glycine + Tetrahydrofolate <=> Ammonia + 5,10-Methylenetetrahydrofolate. Glycine + Tetrahydrofolate + NAD+ <=> 5,10-Methylenetetrahydrofolate + Ammonia + CO2 + NADH + H+ (R01221, EC 1.4.1.27). Catalysed by glycine cleavage system P protein (glycine dehydrogenase): gcvP; dihydrolipoyl dehydrogenase: lpdA; glycine cleavage system T protein (aminomethyltransferase): gcvT; glycine cleavage system H protein: gcvH (N7L95_23500).

Leucine biosynthesis, 2-oxoisovalerate => 2-oxoisocaproate (module M00432, complete in this genome)
1. 3-Methyl-2-oxobutanoic acid + Acetyl-CoA <=> alpha-Isopropylmalate. alpha-Isopropylmalate + CoA <=> Acetyl-CoA + 3-Methyl-2-oxobutanoic acid + H2O (R01213, EC 2.3.3.13). Catalysed by 2-isopropylmalate synthase: leuA (N7L95_17195), N7L95_23665.
2. alpha-Isopropylmalate => (2R,3S)-3-Isopropylmalate. alpha-Isopropylmalate <=> 2-Isopropylmaleate + H2O (R03968, EC 4.2.1.33). Catalysed by 3-isopropylmalate/(R)-2-methylmalate dehydratase large subunit: leuC (N7L95_22625); 3-isopropylmalate/(R)-2-methylmalate dehydratase small subunit: leuD (N7L95_22630). Then: (2R,3S)-3-Isopropylmalate <=> 2-Isopropylmaleate + H2O (R04001, EC 4.2.1.33). Catalysed by 3-isopropylmalate/(R)-2-methylmalate dehydratase large subunit: leuC; 3-isopropylmalate/(R)-2-methylmalate dehydratase small subunit: leuD.
3. (2R,3S)-3-Isopropylmalate <=> 4-Methyl-2-oxopentanoate. (2R,3S)-3-Isopropylmalate + NAD+ <=> (2S)-2-Isopropyl-3-oxosuccinate + NADH + H+ (R04426, EC 1.1.1.85). Catalysed by 3-isopropylmalate dehydrogenase: leuB (N7L95_22635). Then: 4-Methyl-2-oxopentanoate + CO2 <=> (2S)-2-Isopropyl-3-oxosuccinate (R01652). Non-enzymatic.
